Zeatin biosynthesis in Escherichia coli H252
Subsystem of AGORA2 Escherichia coli H252, a genome-scale metabolic model of Escherichia coli H252, version 2.01. It holds 3 reactions and 4 genes.

1. 2-Isopentenyl-diphosphate:ATP delta2-isopentenyltransferase
   ATP + Dimethylallyl diphosphate + H+ <=> Isopentenyladenosine-5-triphosphate + Diphosphate  (cytosol)
   Genes: ERKG_RS14920 or WP_000764750.1

2. O-Acetyl-L-serine acetate-lyase (adding N6-substituted adenine)
   O-Acetyl-L-serine + trans-Zeatin <=> Acetate + H+ + Lupinate  (cytosol)
   Genes: WP_001190234.1 or WP_001109195.1

3. 2-Isopentenyl-diphosphate:ADP delta2-isopentenyltransferase
   ADP + Dimethylallyl diphosphate + H+ <=> Isopnetenyladenosine-5-diphosphate + Diphosphate  (cytosol)
   Genes: WP_000764750.1 or ERKG_RS14920